AGORA2 Escherichia coli 2756500: Transport, periplasmatic (part 5 of 6)
Organism: Escherichia coli 2756500
1162 reactions.

- Menaquinone 8 [cytosol] <=> Menaquinone 8 [periplasm]. Menaquinone Secretion/ Uptake (Menaquinone 8), periplasmatic, no gene assigned.
- Menaquinone 8 [extracellular space] <=> Menaquinone 8 [periplasm]. Menaquinone 8 diffusion extracellular to periplasm, no gene assigned.
- Mn2+ [extracellular space] <=> Mn2+ [periplasm]. Mn2+ diffusion extracellular to periplasm, no gene assigned.
- proton [periplasm] + Mn2+ [periplasm] => proton [cytosol] + Mn2+ [cytosol]. manganese transport in via proton symport, periplasmatic, no gene assigned.
- D-Mannitol [extracellular space] <=> D-Mannitol [periplasm]. D-Mannitol diffusion extracellular to periplasm, no gene assigned.
- D-Mannitol [periplasm] + Phosphoenolpyruvate [cytosol] => D-Mannitol 1-phosphate [cytosol] + Pyruvate [cytosol]. mannitol transport via PEP:Pyr PTS, periplasmatic, no gene assigned.
- 3-(n-Morpholino)Propanesulfonic Acid [extracellular space] <=> 3-(n-Morpholino)Propanesulfonic Acid [periplasm]. 3-(n-Morpholino)Propanesulfonic Acid diffusion extracellular to periplasm, no gene assigned.
- ATP [cytosol] + Water [cytosol] + 3-(n-Morpholino)Propanesulfonic Acid [periplasm] => ADP [cytosol] + proton [cytosol] + 3-(n-Morpholino)Propanesulfonic Acid [cytosol] + hydrogenphosphate [cytosol]. MOPS transport via ABC system, periplasmatic, no gene assigned.
- Menaquinone 7 [cytosol] => Menaquinone 7 [periplasm]. Menaquinone 7 secretion, periplasmatic, no gene assigned.
- Menaquinone 7 [extracellular space] <=> Menaquinone 7 [periplasm]. Menaquinone 7 diffusion extracellular to periplasm, no gene assigned.
- Morphine 3-Glucuronide [extracellular space] <=> Morphine 3-Glucuronide [periplasm]. Morphine 3-Glucuronide diffusion extracellular to periplasm, no gene assigned.
- proton [periplasm] + Morphine 3-Glucuronide [periplasm] => proton [cytosol] + Morphine 3-Glucuronide [cytosol]. Glucuronate transport in via proton symport Morphine 3-Glucuronide, periplasmatic, no gene assigned.
- Morphine 6-Glucuronide [extracellular space] <=> Morphine 6-Glucuronide [periplasm]. Morphine 6-Glucuronide diffusion extracellular to periplasm, no gene assigned.
- proton [periplasm] + Morphine 6-Glucuronide [periplasm] => proton [cytosol] + Morphine 6-Glucuronide [cytosol]. Glucuronate transport in via proton symport Morphine 6-Glucuronide, periplasmatic, no gene assigned.
- Morphine [cytosol] => Morphine [periplasm]. beta-glucuronidase reaction product export Morphine, periplasmatic, no gene assigned.
- Morphine [extracellular space] <=> Morphine [periplasm]. Morphine diffusion extracellular to periplasm, no gene assigned.
- methanesulfonate [extracellular space] <=> methanesulfonate [periplasm]. methanesulfonate diffusion extracellular to periplasm, no gene assigned.
- ATP [cytosol] + Water [cytosol] + methanesulfonate [periplasm] => ADP [cytosol] + proton [cytosol] + methanesulfonate [cytosol] + hydrogenphosphate [cytosol]. methanesulfonate transport via ABC system (periplasm), periplasmatic, no gene assigned.
- 5-Methyltetrahydrofolate [cytosol] => 5-Methyltetrahydrofolate [periplasm]. Transport of Thf, Extracellular , periplasmatic, no gene assigned.
- Metronidazole Beta-D-Glucuronide [extracellular space] <=> Metronidazole Beta-D-Glucuronide [periplasm]. Metronidazole Beta-D-Glucuronide diffusion extracellular to periplasm, no gene assigned.
- proton [periplasm] + Metronidazole Beta-D-Glucuronide [periplasm] => proton [cytosol] + Metronidazole Beta-D-Glucuronide [cytosol]. Glucuronate transport in via proton symport Metronidazole Beta-D-Glucuronide, periplasmatic, no gene assigned.
- Metronidazole [cytosol] => Metronidazole [periplasm]. beta-glucuronidase reaction product export Metronidazole, periplasmatic, no gene assigned.
- Metronidazole [extracellular space] <=> Metronidazole [periplasm]. Metronidazole diffusion extracellular to periplasm, no gene assigned.
- Sodium [extracellular space] <=> Sodium [periplasm]. Sodium diffusion extracellular to periplasm, no gene assigned.
- proton [cytosol] + Nicotinate [cytosol] <=> proton [periplasm] + Nicotinate [periplasm]. Nicotinic acid transport by proton symport reversible, periplasmatic, no gene assigned.
- Nicotinate [extracellular space] <=> Nicotinate [periplasm]. Nicotinate diffusion extracellular to periplasm, no gene assigned.
- proton [periplasm] + Sodium [cytosol] <=> proton [cytosol] + Sodium [periplasm]. Sodium Proton Antiporter (H:Na Is 1:1), periplasmatic, no gene assigned.
- proton [cytosol] + Nicotinamide [cytosol] <=> proton [periplasm] + Nicotinamide [periplasm]. Nicotinamide transport by proton symport reversible, periplasmatic, no gene assigned.
- Nicotinamide [extracellular space] <=> Nicotinamide [periplasm]. Nicotinamide diffusion extracellular to periplasm, no gene assigned.
- Nitrosochloramphenicol [extracellular space] <=> Nitrosochloramphenicol [periplasm]. Nitrosochloramphenicol diffusion extracellular to periplasm, no gene assigned.
- Ammonium [periplasm] <=> Ammonium [cytosol]. Transport of Ammonium ion, periplasmatic, no gene assigned.
- Ammonium [extracellular space] <=> Ammonium [periplasm]. Ammonium diffusion extracellular to periplasm, no gene assigned.
- NMN [extracellular space] <=> NMN [periplasm]. NMN diffusion extracellular to periplasm, no gene assigned.
- NMN [periplasm] => NMN [cytosol]. NMN permease, periplasmatic, no gene assigned.
- Nitrite [extracellular space] <=> Nitrite [periplasm]. Nitrite diffusion extracellular to periplasm, no gene assigned.
- proton [periplasm] + Nitrite [periplasm] => proton [cytosol] + Nitrite [cytosol]. nitrite transport in via proton symport, irreversible, periplasmatic, no gene assigned.
- Nitrite [cytosol] + Nitrate [periplasm] => Nitrite [periplasm] + Nitrate [cytosol]. nitrate transport in via nitrite antiport, periplasmatic, no gene assigned.
- Nitrate [extracellular space] <=> Nitrate [periplasm]. Nitrate diffusion extracellular to periplasm, no gene assigned.
- ATP [cytosol] + Water [cytosol] + Nitrate [periplasm] => ADP [cytosol] + proton [cytosol] + Nitrate [cytosol] + hydrogenphosphate [cytosol]. nitrate transport via ABC system, periplasmatic (EC 3.6.3.26), no gene assigned.
- proton [periplasm] + Nitrate [periplasm] => proton [cytosol] + Nitrate [cytosol]. nitrate transport in via proton symport, periplasmatic, no gene assigned.
- Nisoldipine (M5) Glucuronide [extracellular space] <=> Nisoldipine (M5) Glucuronide [periplasm]. Nisoldipine (M5) Glucuronide diffusion extracellular to periplasm, no gene assigned.
- proton [periplasm] + Nisoldipine (M5) Glucuronide [periplasm] => proton [cytosol] + Nisoldipine (M5) Glucuronide [cytosol]. Glucuronate transport in via proton symport Nisoldipine (M5) Glucuronide, periplasmatic, no gene assigned.
- Nisoldipine (M5) [cytosol] => Nisoldipine (M5) [periplasm]. beta-glucuronidase reaction product export Nisoldipine (M5), periplasmatic, no gene assigned.
- Nisoldipine (M5) [extracellular space] <=> Nisoldipine (M5) [periplasm]. Nisoldipine (M5) diffusion extracellular to periplasm, no gene assigned.
- Norverapamil Glucuronide [extracellular space] <=> Norverapamil Glucuronide [periplasm]. Norverapamil Glucuronide diffusion extracellular to periplasm, no gene assigned.
- proton [periplasm] + Norverapamil Glucuronide [periplasm] => proton [cytosol] + Norverapamil Glucuronide [cytosol]. Glucuronate transport in via proton symport Norverapamil Glucuronide, periplasmatic, no gene assigned.
- Norverapamil [extracellular space] <=> Norverapamil [periplasm]. Norverapamil diffusion extracellular to periplasm, no gene assigned.
- Nitrazepam, Benzalin, Neozepam [extracellular space] <=> Nitrazepam, Benzalin, Neozepam [periplasm]. Nitrazepam, Benzalin, Neozepam diffusion extracellular to periplasm, no gene assigned.
- N-Hydroxylated Phenacetin Glucuronide [extracellular space] <=> N-Hydroxylated Phenacetin Glucuronide [periplasm]. N-Hydroxylated Phenacetin Glucuronide diffusion extracellular to periplasm, no gene assigned.
- N-Hydroxylated Phenacetin Glucuronide [periplasm] + proton [periplasm] => N-Hydroxylated Phenacetin Glucuronide [cytosol] + proton [cytosol]. Glucuronate transport in via proton symport N-Hydroxylated Phenacetin Glucuronide, periplasmatic, no gene assigned.
- N-Hydroxylated Phenacetin [cytosol] => N-Hydroxylated Phenacetin [periplasm]. beta-glucuronidase reaction product export N-Hydroxylated Phenacetin, periplasmatic, no gene assigned.
- N-Hydroxylated Phenacetin [extracellular space] <=> N-Hydroxylated Phenacetin [periplasm]. N-Hydroxylated Phenacetin diffusion extracellular to periplasm, no gene assigned.
- O2 [periplasm] => O2 [cytosol]. O2 transport in via diffusion, periplasmatic, no gene assigned.
- O2 [extracellular space] <=> O2 [periplasm]. O2 diffusion extracellular to periplasm, no gene assigned.
- octadecanoate (n-C18:0) [extracellular space] <=> octadecanoate (n-C18:0) [periplasm]. octadecanoate (n-C18:0) diffusion extracellular to periplasm, no gene assigned.
- proton [periplasm] + octadecanoate (n-C18:0) [periplasm] => proton [cytosol] + octadecanoate (n-C18:0) [cytosol]. Octadecanoate transport via proton symport, periplasmatic, no gene assigned.
- O-Desmethylepigalantamine Glucuronide [extracellular space] <=> O-Desmethylepigalantamine Glucuronide [periplasm]. O-Desmethylepigalantamine Glucuronide diffusion extracellular to periplasm, no gene assigned.
- proton [periplasm] + O-Desmethylepigalantamine Glucuronide [periplasm] => proton [cytosol] + O-Desmethylepigalantamine Glucuronide [cytosol]. Glucuronate transport in via proton symport O-Desmethylepigalantamine Glucuronide, periplasmatic, no gene assigned.
- O-Desmethylepigalantamine [cytosol] => O-Desmethylepigalantamine [periplasm]. beta-glucuronidase reaction product export O-Desmethylepigalantamine, periplasmatic, no gene assigned.
- O-Desmethylepigalantamine [extracellular space] <=> O-Desmethylepigalantamine [periplasm]. O-Desmethylepigalantamine diffusion extracellular to periplasm, no gene assigned.
- O-Desmethylgalantamine Glucuronide [extracellular space] <=> O-Desmethylgalantamine Glucuronide [periplasm]. O-Desmethylgalantamine Glucuronide diffusion extracellular to periplasm, no gene assigned.
- proton [periplasm] + O-Desmethylgalantamine Glucuronide [periplasm] => proton [cytosol] + O-Desmethylgalantamine Glucuronide [cytosol]. Glucuronate transport in via proton symport O-Desmethylgalantamine Glucuronide, periplasmatic, no gene assigned.
- O-Desmethylgalantamine [cytosol] => O-Desmethylgalantamine [periplasm]. beta-glucuronidase reaction product export O-Desmethylgalantamine, periplasmatic, no gene assigned.
- O-Desmethylgalantamine [extracellular space] <=> O-Desmethylgalantamine [periplasm]. O-Desmethylgalantamine diffusion extracellular to periplasm, no gene assigned.
- Etravarine Monohydroxylated Glucuronide (M7) [extracellular space] <=> Etravarine Monohydroxylated Glucuronide (M7) [periplasm]. Etravarine Monohydroxylated Glucuronide (M7) diffusion extracellular to periplasm, no gene assigned.
- proton [periplasm] + Etravarine Monohydroxylated Glucuronide (M7) [periplasm] => proton [cytosol] + Etravarine Monohydroxylated Glucuronide (M7) [cytosol]. Glucuronate transport in via proton symport Etravarine Monohydroxylated Glucuronide (M7), periplasmatic, no gene assigned.
- Etravarine Monohydroxylated (M1, M2, M3) [cytosol] => Etravarine Monohydroxylated (M1, M2, M3) [periplasm]. beta-glucuronidase reaction product export Etravarine Monohydroxylated (M1  M2  M3), periplasmatic, no gene assigned.
- Etravarine Monohydroxylated (M1, M2, M3) [extracellular space] <=> Etravarine Monohydroxylated (M1, M2, M3) [periplasm]. Etravarine Monohydroxylated (M1, M2, M3) diffusion extracellular to periplasm, no gene assigned.
- Phenobarbital O-Glucuronide [extracellular space] <=> Phenobarbital O-Glucuronide [periplasm]. Phenobarbital O-Glucuronide diffusion extracellular to periplasm, no gene assigned.
- proton [periplasm] + Phenobarbital O-Glucuronide [periplasm] => proton [cytosol] + Phenobarbital O-Glucuronide [cytosol]. Glucuronate transport in via proton symport Phenobarbital O-Glucuronide, periplasmatic, no gene assigned.
- P-Hydroxyphenobarbital [cytosol] => P-Hydroxyphenobarbital [periplasm]. beta-glucuronidase reaction product export P-Hydroxyphenobarbital, periplasmatic, no gene assigned.
- P-Hydroxyphenobarbital [extracellular space] <=> P-Hydroxyphenobarbital [periplasm]. P-Hydroxyphenobarbital diffusion extracellular to periplasm, no gene assigned.
- oxalate(2-) [cytosol] => oxalate(2-) [periplasm]. Oxalate secretion by diffusion, periplasmatic, no gene assigned.
- oxalate(2-) [extracellular space] <=> oxalate(2-) [periplasm]. oxalate(2-) diffusion extracellular to periplasm, no gene assigned.
- phenylacetate [extracellular space] <=> phenylacetate [periplasm]. phenylacetate diffusion extracellular to periplasm, no gene assigned.
- proton [periplasm] + phenylacetate [periplasm] <=> proton [cytosol] + phenylacetate [cytosol]. phenylacetate transport in via proton symporter, periplasmatic, no gene assigned.
- Lead [extracellular space] <=> Lead [periplasm]. Lead diffusion extracellular to periplasm, no gene assigned.
- ATP [cytosol] + Water [cytosol] + Lead [cytosol] => ADP [cytosol] + proton [cytosol] + Lead [periplasm] + hydrogenphosphate [cytosol]. Lead (Pb+2) ABC transporter, periplasmatic, no gene assigned.
- p-Cresol [extracellular space] <=> p-Cresol [periplasm]. p-Cresol diffusion extracellular to periplasm, no gene assigned.
- proton [periplasm] + p-Cresol [periplasm] <=> proton [cytosol] + p-Cresol [cytosol]. p-cresol transport via proton symport, periplasmatic, no gene assigned.
- Protoheme [extracellular space] <=> Protoheme [periplasm]. Protoheme diffusion extracellular to periplasm, no gene assigned.
- ATP [cytosol] + Water [cytosol] + Protoheme [periplasm] => ADP [cytosol] + proton [cytosol] + Protoheme [cytosol] + hydrogenphosphate [cytosol]. Heme transport via ABC system, periplasmatic, no gene assigned.
- L-phenylalanine [extracellular space] <=> L-phenylalanine [periplasm]. L-phenylalanine diffusion extracellular to periplasm, no gene assigned.
- proton [periplasm] + L-phenylalanine [periplasm] => proton [cytosol] + L-phenylalanine [cytosol]. L-phenylalanine transport via proton symport, periplasmatic, no gene assigned.
- L-phenylalanine [periplasm] <=> L-phenylalanine [cytosol]. Transport of L-Phenylalanine  via Diffusion, periplasmatic, no gene assigned.
- 3-(3-Hydroxyphenyl)Propionate Glucuronide [extracellular space] <=> 3-(3-Hydroxyphenyl)Propionate Glucuronide [periplasm]. 3-(3-Hydroxyphenyl)Propionate Glucuronide diffusion extracellular to periplasm, no gene assigned.
- proton [periplasm] + 3-(3-Hydroxyphenyl)Propionate Glucuronide [periplasm] => proton [cytosol] + 3-(3-Hydroxyphenyl)Propionate Glucuronide [cytosol]. Glucuronate transport in via proton symport 3-(3-Hydroxyphenyl)Propionate Glucuronide, periplasmatic, no gene assigned.
- p-hydroxyphenylpropionic acid [cytosol] => p-hydroxyphenylpropionic acid [periplasm]. beta-glucuronidase reaction product export 3-(3-hydroxyphenyl)propionate, periplasmatic, no gene assigned.
- p-hydroxyphenylpropionic acid [extracellular space] <=> p-hydroxyphenylpropionic acid [periplasm]. p-hydroxyphenylpropionic acid diffusion extracellular to periplasm, no gene assigned.
- Phenacetin Glucuronide [extracellular space] <=> Phenacetin Glucuronide [periplasm]. Phenacetin Glucuronide diffusion extracellular to periplasm, no gene assigned.
- proton [periplasm] + Phenacetin Glucuronide [periplasm] => proton [cytosol] + Phenacetin Glucuronide [cytosol]. Glucuronate transport in via proton symport Phenacetin Glucuronide, periplasmatic, no gene assigned.
- Pimelate [extracellular space] <=> Pimelate [periplasm]. Pimelate diffusion extracellular to periplasm, no gene assigned.
- Pimelate [periplasm] <=> Pimelate [cytosol]. pimelate transport via diffusion, reversible, periplasmatic, no gene assigned.
- ATP [cytosol] + Water [cytosol] + hydrogenphosphate [periplasm] => ADP [cytosol] + proton [cytosol] + 2 hydrogenphosphate [cytosol]. phosphate transport via ABC system, periplasmatic, no gene assigned.
- proton [periplasm] + hydrogenphosphate [periplasm] => proton [cytosol] + hydrogenphosphate [cytosol]. PIt6b irreversible, periplasmatic, no gene assigned.
- 3 Sodium [periplasm] + hydrogenphosphate [periplasm] => 3 Sodium [cytosol] + hydrogenphosphate [cytosol]. PIt7ir, periplasmatic, no gene assigned.
- hydrogenphosphate [extracellular space] <=> hydrogenphosphate [periplasm]. hydrogenphosphate diffusion extracellular to periplasm, no gene assigned.
- (R)-Pantothenate [extracellular space] <=> (R)-Pantothenate [periplasm]. (R)-Pantothenate diffusion extracellular to periplasm, no gene assigned.
- Sodium [periplasm] + (R)-Pantothenate [periplasm] => Sodium [cytosol] + (R)-Pantothenate [cytosol]. Pantothenate sodium symporter, periplasmatic, no gene assigned.
- proton [cytosol] + Propionate [cytosol] <=> proton [periplasm] + Propionate [periplasm]. Propionate transport via proton symport reversible, periplasmatic, no gene assigned.
- Propionate [extracellular space] <=> Propionate [periplasm]. propionate diffusion extracellular to periplasm, no gene assigned.
- Diphosphate [cytosol] => Diphosphate [periplasm]. Diphosphate exporter, periplasmatic, no gene assigned.
- Diphosphate [extracellular space] <=> Diphosphate [periplasm]. Diphosphate diffusion extracellular to periplasm, no gene assigned.
- Phenylpropanoate [extracellular space] <=> Phenylpropanoate [periplasm]. Phenylpropanoate diffusion extracellular to periplasm, no gene assigned.
- proton [periplasm] + Phenylpropanoate [periplasm] <=> proton [cytosol] + Phenylpropanoate [cytosol]. 3-phenylpropionate transport via proton symport, reversible, periplasmatic, no gene assigned.
- Probenecid Acyl Beta-D-Glucuronide [extracellular space] <=> Probenecid Acyl Beta-D-Glucuronide [periplasm]. Probenecid Acyl Beta-D-Glucuronide diffusion extracellular to periplasm, no gene assigned.
- proton [periplasm] + Probenecid Acyl Beta-D-Glucuronide [periplasm] => proton [cytosol] + Probenecid Acyl Beta-D-Glucuronide [cytosol]. Glucuronate transport in via proton symport Probenecid Acyl Beta-D-Glucuronide, periplasmatic, no gene assigned.
- Probenecid [cytosol] => Probenecid [periplasm]. beta-glucuronidase reaction product export Probenecid, periplasmatic, no gene assigned.
- Probenecid [extracellular space] <=> Probenecid [periplasm]. Probenecid diffusion extracellular to periplasm, no gene assigned.
- Prontosil Glucuronide [extracellular space] <=> Prontosil Glucuronide [periplasm]. Prontosil Glucuronide diffusion extracellular to periplasm, no gene assigned.
- proton [periplasm] + Prontosil Glucuronide [periplasm] => proton [cytosol] + Prontosil Glucuronide [cytosol]. Glucuronate transport in via proton symport Prontosil Glucuronide, periplasmatic, no gene assigned.
- Prontosil [cytosol] => Prontosil [periplasm]. beta-glucuronidase reaction product export Prontosil, periplasmatic, no gene assigned.
- Prontosil [extracellular space] <=> Prontosil [periplasm]. Prontosil diffusion extracellular to periplasm, no gene assigned.
- Propranolol Glucuronide [extracellular space] <=> Propranolol Glucuronide [periplasm]. Propranolol Glucuronide diffusion extracellular to periplasm, no gene assigned.
- proton [periplasm] + Propranolol Glucuronide [periplasm] => proton [cytosol] + Propranolol Glucuronide [cytosol]. Glucuronate transport in via proton symport Propranolol Glucuronide, periplasmatic, no gene assigned.
- Propranolol [cytosol] => Propranolol [periplasm]. beta-glucuronidase reaction product export Propranolol, periplasmatic, no gene assigned.
- Propranolol [extracellular space] <=> Propranolol [periplasm]. Propranolol diffusion extracellular to periplasm, no gene assigned.
- L-proline [extracellular space] <=> L-proline [periplasm]. L-proline diffusion extracellular to periplasm, no gene assigned.
- L-proline [periplasm] <=> L-proline [cytosol]. Transport of Proline via Pat4, periplasmatic, no gene assigned.
- ATP [cytosol] + Water [cytosol] + L-proline [periplasm] => ADP [cytosol] + proton [cytosol] + hydrogenphosphate [cytosol] + L-proline [cytosol]. L-proline transport via ABC system, periplasmatic, no gene assigned.
- proton [periplasm] + L-proline [periplasm] => proton [cytosol] + L-proline [cytosol]. L proline transport in via proton symport, periplasmatic, no gene assigned.
- Sodium [periplasm] + L-proline [periplasm] => Sodium [cytosol] + L-proline [cytosol]. Na+/Proline-L Symporter, periplasmatic, no gene assigned.
- Paroxetine Mii Glucuronide [extracellular space] <=> Paroxetine Mii Glucuronide [periplasm]. Paroxetine Mii Glucuronide diffusion extracellular to periplasm, no gene assigned.
- proton [periplasm] + Paroxetine Mii Glucuronide [periplasm] => proton [cytosol] + Paroxetine Mii Glucuronide [cytosol]. Glucuronate transport in via proton symport Paroxetine Mii Glucuronide, periplasmatic, no gene assigned.
- Paroxetine Mii [cytosol] => Paroxetine Mii [periplasm]. beta-glucuronidase reaction product export Paroxetine Mii, periplasmatic, no gene assigned.
- Paroxetine Mii [extracellular space] <=> Paroxetine Mii [periplasm]. Paroxetine Mii diffusion extracellular to periplasm, no gene assigned.
- Paroxetine Mi Glucuronide [extracellular space] <=> Paroxetine Mi Glucuronide [periplasm]. Paroxetine Mi Glucuronide diffusion extracellular to periplasm, no gene assigned.
- proton [periplasm] + Paroxetine Mi Glucuronide [periplasm] => proton [cytosol] + Paroxetine Mi Glucuronide [cytosol]. Glucuronate transport in via proton symport Paroxetine Mi Glucuronide, periplasmatic, no gene assigned.
- Paroxetine Mi [cytosol] => Paroxetine Mi [periplasm]. beta-glucuronidase reaction product export Paroxetine Mi, periplasmatic, no gene assigned.
- Paroxetine Mi [extracellular space] <=> Paroxetine Mi [periplasm]. Paroxetine Mi diffusion extracellular to periplasm, no gene assigned.
- pitavastatin-glucuronide [extracellular space] <=> pitavastatin-glucuronide [periplasm]. pitavastatin-glucuronide diffusion extracellular to periplasm, no gene assigned.
- proton [periplasm] + pitavastatin-glucuronide [periplasm] => proton [cytosol] + pitavastatin-glucuronide [cytosol]. Glucuronate transport in via proton symport pitavastatin-glucuronide, periplasmatic, no gene assigned.
- pitavastatin [cytosol] => pitavastatin [periplasm]. beta-glucuronidase reaction product export pitavastatin, periplasmatic, no gene assigned.
- pitavastatin [extracellular space] <=> pitavastatin [periplasm]. pitavastatin diffusion extracellular to periplasm, no gene assigned.
- pravastatin glucuronide [extracellular space] <=> pravastatin glucuronide [periplasm]. pravastatin glucuronide diffusion extracellular to periplasm, no gene assigned.
- proton [periplasm] + pravastatin glucuronide [periplasm] => proton [cytosol] + pravastatin glucuronide [cytosol]. Glucuronate transport in via proton symport pravastatin glucuronide, periplasmatic, no gene assigned.
- pravastatin [cytosol] => pravastatin [periplasm]. beta-glucuronidase reaction product export pravastatin, periplasmatic, no gene assigned.
- pravastatin [extracellular space] <=> pravastatin [periplasm]. pravastatin diffusion extracellular to periplasm, no gene assigned.
- Pyridoxamine [extracellular space] <=> Pyridoxamine [periplasm]. Pyridoxamine diffusion extracellular to periplasm, no gene assigned.
- ATP [cytosol] + Water [cytosol] + Pyridoxamine [periplasm] => ADP [cytosol] + proton [cytosol] + hydrogenphosphate [cytosol] + Pyridoxamine [cytosol]. Pyridoxamine transport via ECF transporter, periplasmatic, no gene assigned.
- Pyridoxine [extracellular space] <=> Pyridoxine [periplasm]. Pyridoxine diffusion extracellular to periplasm, no gene assigned.
- ATP [cytosol] + Water [cytosol] + Pyridoxine [periplasm] => ADP [cytosol] + proton [cytosol] + hydrogenphosphate [cytosol] + Pyridoxine [cytosol]. Pyridoxine transport via ECF transporter, periplasmatic, no gene assigned.
- Pyridoxal [extracellular space] <=> Pyridoxal [periplasm]. Pyridoxal diffusion extracellular to periplasm, no gene assigned.
- ATP [cytosol] + Water [cytosol] + Pyridoxal [periplasm] => ADP [cytosol] + proton [cytosol] + hydrogenphosphate [cytosol] + Pyridoxal [cytosol]. Pyridoxal transport via ECF transporter, periplasmatic, no gene assigned.
- Lactam N-Glucuronide Of R406 [extracellular space] <=> Lactam N-Glucuronide Of R406 [periplasm]. Lactam N-Glucuronide Of R406 diffusion extracellular to periplasm, no gene assigned.
- proton [periplasm] + Lactam N-Glucuronide Of R406 [periplasm] => proton [cytosol] + Lactam N-Glucuronide Of R406 [cytosol]. Glucuronate transport in via proton symport Lactam N-Glucuronide Of R406, periplasmatic, no gene assigned.
- R406 [cytosol] => R406 [periplasm]. beta-glucuronidase reaction product export R406, periplasmatic, no gene assigned.
- R406 [extracellular space] <=> R406 [periplasm]. R406 diffusion extracellular to periplasm, no gene assigned.
- Glucuronide R529 [extracellular space] <=> Glucuronide R529 [periplasm]. Glucuronide R529 diffusion extracellular to periplasm, no gene assigned.
- proton [periplasm] + Glucuronide R529 [periplasm] => proton [cytosol] + Glucuronide R529 [cytosol]. Glucuronate transport in via proton symport Glucuronide R529, periplasmatic, no gene assigned.
- R529 [cytosol] => R529 [periplasm]. beta-glucuronidase reaction product export R529, periplasmatic, no gene assigned.
- R529 [extracellular space] <=> R529 [periplasm]. R529 diffusion extracellular to periplasm, no gene assigned.
- R788 (Fostamatinib) [extracellular space] <=> R788 (Fostamatinib) [periplasm]. R788 (Fostamatinib) diffusion extracellular to periplasm, no gene assigned.
- regorafenib-N-ß-glucuronide [extracellular space] <=> regorafenib-N-ß-glucuronide [periplasm]. regorafenib-N-?î?Ö-glucuronide diffusion extracellular to periplasm, no gene assigned.
- proton [periplasm] + regorafenib-N-ß-glucuronide [periplasm] => proton [cytosol] + regorafenib-N-ß-glucuronide [cytosol]. Glucuronate transport in via proton symport regorafenib-glucuronide, periplasmatic, no gene assigned.
- Regorafenib [cytosol] => Regorafenib [periplasm]. beta-glucuronidase reaction product export regorafenib, periplasmatic, no gene assigned.
- Regorafenib [extracellular space] <=> Regorafenib [periplasm]. Regorafenib diffusion extracellular to periplasm, no gene assigned.
- Repaglinide Acyl-Beta-D-Glucuronide [extracellular space] <=> Repaglinide Acyl-Beta-D-Glucuronide [periplasm]. Repaglinide Acyl-Beta-D-Glucuronide diffusion extracellular to periplasm, no gene assigned.
- proton [periplasm] + Repaglinide Acyl-Beta-D-Glucuronide [periplasm] => proton [cytosol] + Repaglinide Acyl-Beta-D-Glucuronide [cytosol]. Glucuronate transport in via proton symport Repaglinide Acyl-Beta-D-Glucuronide, periplasmatic, no gene assigned.
- Repaglinide [cytosol] => Repaglinide [periplasm]. beta-glucuronidase reaction product export Repaglinide, periplasmatic, no gene assigned.
- Repaglinide [extracellular space] <=> Repaglinide [periplasm]. Repaglinide diffusion extracellular to periplasm, no gene assigned.
- Riboflavin [extracellular space] <=> Riboflavin [periplasm]. Riboflavin diffusion extracellular to periplasm, no gene assigned.
- proton [periplasm] + Riboflavin [periplasm] <=> proton [cytosol] + Riboflavin [cytosol]. riboflavin transport in via proton symport reversible, periplasmatic, no gene assigned.
- D-ribose [extracellular space] <=> D-ribose [periplasm]. D-ribose diffusion extracellular to periplasm, no gene assigned.
- ATP [cytosol] + Water [cytosol] + D-ribose [periplasm] => ADP [cytosol] + proton [cytosol] + hydrogenphosphate [cytosol] + D-ribose [cytosol]. D-ribose transport via ABC system, periplasmatic (EC 3.6.3.17), no gene assigned.
- ATP [cytosol] + Water [cytosol] + D-ribose [cytosol] => ADP [cytosol] + proton [cytosol] + hydrogenphosphate [cytosol] + D-ribose [periplasm]. D-ribose transport out via ABC system, periplasmatic, no gene assigned.
- L-Rhamnose [extracellular space] <=> L-Rhamnose [periplasm]. L-Rhamnose diffusion extracellular to periplasm, no gene assigned.
- proton [periplasm] + L-Rhamnose [periplasm] <=> proton [cytosol] + L-Rhamnose [cytosol]. L-rhamnose transport via proton symport, periplasmatic, no gene assigned.
- SKF 104557 Carbamyl Glucuronide [extracellular space] <=> SKF 104557 Carbamyl Glucuronide [periplasm]. SKF 104557 Carbamyl Glucuronide diffusion extracellular to periplasm, no gene assigned.
- proton [periplasm] + SKF 104557 Carbamyl Glucuronide [periplasm] => proton [cytosol] + SKF 104557 Carbamyl Glucuronide [cytosol]. Glucuronate transport in via proton symport SKF 104557 Carbamyl Glucuronide, periplasmatic, no gene assigned.
- SKF 104557 (N-Despropyl Ropinirole) [cytosol] => SKF 104557 (N-Despropyl Ropinirole) [periplasm]. beta-glucuronidase reaction product export SKF 104557  (N-Despropyl Ropinirole), periplasmatic, no gene assigned.
- SKF 104557 (N-Despropyl Ropinirole) [extracellular space] <=> SKF 104557 (N-Despropyl Ropinirole) [periplasm]. SKF 104557  (N-Despropyl Ropinirole) diffusion extracellular to periplasm, no gene assigned.
- SKF 96990 Glucuronide [extracellular space] <=> SKF 96990 Glucuronide [periplasm]. SKF 96990 Glucuronide diffusion extracellular to periplasm, no gene assigned.
- proton [periplasm] + SKF 96990 Glucuronide [periplasm] => proton [cytosol] + SKF 96990 Glucuronide [cytosol]. Glucuronate transport in via proton symport SKF 96990 Glucuronide, periplasmatic, no gene assigned.
- SKF 96990 [cytosol] => SKF 96990 [periplasm]. beta-glucuronidase reaction product export SKF 96990, periplasmatic, no gene assigned.
- SKF 96990 [extracellular space] <=> SKF 96990 [periplasm]. SKF 96990 diffusion extracellular to periplasm, no gene assigned.
- SKF 89124 Glucuronide [extracellular space] <=> SKF 89124 Glucuronide [periplasm]. SKF 89124 Glucuronide diffusion extracellular to periplasm, no gene assigned.
- proton [periplasm] + SKF 89124 Glucuronide [periplasm] => proton [cytosol] + SKF 89124 Glucuronide [cytosol]. Glucuronate transport in via proton symport SKF 89124 Glucuronide, periplasmatic, no gene assigned.
- Hydroxy Ropinirole [cytosol] => Hydroxy Ropinirole [periplasm]. beta-glucuronidase reaction product export Hydroxy Ropinirole, periplasmatic, no gene assigned.
- Hydroxy Ropinirole [extracellular space] <=> Hydroxy Ropinirole [periplasm]. Hydroxy Ropinirole diffusion extracellular to periplasm, no gene assigned.
- rosuvastatin-glucuronide [extracellular space] <=> rosuvastatin-glucuronide [periplasm]. rosuvastatin-glucuronide diffusion extracellular to periplasm, no gene assigned.
- proton [periplasm] + rosuvastatin-glucuronide [periplasm] => proton [cytosol] + rosuvastatin-glucuronide [cytosol]. Glucuronate transport in via proton symport rosuvastatin-glucuronide, periplasmatic, no gene assigned.
- rosuvastatin [cytosol] => rosuvastatin [periplasm]. beta-glucuronidase reaction product export rosuvastatin, periplasmatic, no gene assigned.
- rosuvastatin [extracellular space] <=> rosuvastatin [periplasm]. rosuvastatin diffusion extracellular to periplasm, no gene assigned.
- R-6-Hydroxywarfarin Glucuronate [extracellular space] <=> R-6-Hydroxywarfarin Glucuronate [periplasm]. R-6-Hydroxywarfarin Glucuronate diffusion extracellular to periplasm, no gene assigned.
- R-6-Hydroxywarfarin Glucuronate [periplasm] + proton [periplasm] => R-6-Hydroxywarfarin Glucuronate [cytosol] + proton [cytosol]. Glucuronate transport in via proton symport R-6-Hydroxywarfarin Glucuronate, periplasmatic, no gene assigned.
- R-6-Hydroxywarfarin [cytosol] => R-6-Hydroxywarfarin [periplasm]. beta-glucuronidase reaction product export R-6-Hydroxywarfarin, periplasmatic, no gene assigned.
- R-6-Hydroxywarfarin [extracellular space] <=> R-6-Hydroxywarfarin [periplasm]. R-6-Hydroxywarfarin diffusion extracellular to periplasm, no gene assigned.
- R-7-Hydroxy Warfarin Glucuronate [extracellular space] <=> R-7-Hydroxy Warfarin Glucuronate [periplasm]. R-7-Hydroxy Warfarin Glucuronate diffusion extracellular to periplasm, no gene assigned.
- R-7-Hydroxy Warfarin Glucuronate [periplasm] + proton [periplasm] => R-7-Hydroxy Warfarin Glucuronate [cytosol] + proton [cytosol]. Glucuronate transport in via proton symport R-7-Hydroxy Warfarin Glucuronate, periplasmatic, no gene assigned.
- R-7-Hydroxywarfarin [cytosol] => R-7-Hydroxywarfarin [periplasm]. beta-glucuronidase reaction product export R-7-Hydroxywarfarin, periplasmatic, no gene assigned.
- R-7-Hydroxywarfarin [extracellular space] <=> R-7-Hydroxywarfarin [periplasm]. R-7-Hydroxywarfarin diffusion extracellular to periplasm, no gene assigned.
- R-8-Hydroxywarfarin Glucuronate [extracellular space] <=> R-8-Hydroxywarfarin Glucuronate [periplasm]. R-8-Hydroxywarfarin Glucuronate diffusion extracellular to periplasm, no gene assigned.
- R-8-Hydroxywarfarin Glucuronate [periplasm] + proton [periplasm] => R-8-Hydroxywarfarin Glucuronate [cytosol] + proton [cytosol]. Glucuronate transport in via proton symport R-8-Hydroxywarfarin Glucuronate, periplasmatic, no gene assigned.
- R-8-Hydroxywarfarin [cytosol] => R-8-Hydroxywarfarin [periplasm]. beta-glucuronidase reaction product export R-8-Hydroxywarfarin, periplasmatic, no gene assigned.
- R-8-Hydroxywarfarin [extracellular space] <=> R-8-Hydroxywarfarin [periplasm]. R-8-Hydroxywarfarin diffusion extracellular to periplasm, no gene assigned.
- Salicin [extracellular space] <=> Salicin [periplasm]. Salicin diffusion extracellular to periplasm, no gene assigned.
- Phosphoenolpyruvate [cytosol] + Salicin [periplasm] => Pyruvate [cytosol] + Salicin 6-phosphate [cytosol]. salicin transport via PEP:Pyr PTS, periplasmatic, no gene assigned.
- D-glucitol [extracellular space] <=> D-glucitol [periplasm]. D-glucitol diffusion extracellular to periplasm, no gene assigned.
- Phosphoenolpyruvate [cytosol] + D-glucitol [periplasm] => Pyruvate [cytosol] + D-Sorbitol 6-phosphate [cytosol]. D sorbitol transport via PEPPyr PTS, periplasmatic, no gene assigned.
- Sb-611855 (Intermediate Of M3) [cytosol] => Sb-611855 (Intermediate Of M3) [periplasm]. beta-glucuronidase reaction product export Sb-611855 (Intermediate Of M3), periplasmatic, no gene assigned.
- Sb-611855 (Intermediate Of M3) [extracellular space] <=> Sb-611855 (Intermediate Of M3) [periplasm]. Sb-611855 (Intermediate Of M3) diffusion extracellular to periplasm, no gene assigned.
- Sb_Y (Intermediate Of M4) [cytosol] => Sb_Y (Intermediate Of M4) [periplasm]. beta-glucuronidase reaction product export Sb_Y (Intermediate Of M4), periplasmatic, no gene assigned.
- Sb_Y (Intermediate Of M4) [extracellular space] <=> Sb_Y (Intermediate Of M4) [periplasm]. Sb_Y (Intermediate Of M4) diffusion extracellular to periplasm, no gene assigned.